Pathway: Metabolic pathways - Lolium rigidum (rigid ryegrass) (part 8 of 11)
KEGG pathway lrd01100
Organism: Lolium rigidum (rigid ryegrass) (Eukaryotes > Plants > Monocots > Grass family)
Derived from the reference map by orthology, which does not show that the pathway is active here.

[Further reactions]
4-Coumaryl alcohol <=> p-Hydroxyphenyl lignin (R04007, EC 1.11.1.7). Catalysed by peroxidase: 124646749, 124646876, 124646920, 124646921, 124646922, 124646923, 124646925, 124647020, 124647021, 124647022, 124647148, 124647149, 124647192, 124647669, 124647780, 124647781, 124648402, 124649419, 124649545, 124649573, 124649636, 124649712, 124649999, 124650000, 124650001, 124650004, 124650054, 124650056, 124650057, 124650058, 124650099, 124650236, 124650280, 124651070, 124651080, 124651114, 124651131, 124651142, 124651191, 124651212, 124651231, 124651232, 124651250, 124651260, 124651566, 124651716, 124652081, 124652102, 124652113, 124652275, 124652721, 124654203, 124655364, 124656344, 124656345, 124656347, 124656405, 124656703, 124656742, 124657288, 124657888, 124658027, 124658107, 124658240, 124658341, 124658413, 124658423, 124658927, 124658934, 124659091, 124659114, 124659531, 124659589, 124660112, 124660438, 124661947, 124662722, 124663056, 124663219, 124663355, 124663454, 124663455, 124663695, 124663696, 124663791, 124663926, 124664481, 124664891, 124664892, 124664893, 124665001, 124665134, 124665262, 124665273, 124665295, 124665968, 124666034, 124666327, 124666408, 124666413, 124666652, 124666807, 124666969, 124667059, 124667289, 124667348, 124667397, 124667594, 124667863, 124667894, 124668251, 124668291, 124669189, 124669282, 124669296, 124669348, 124669627, 124669648, 124669717, 124669793, 124669805, 124669806, 124669807, 124669811, 124669822, 124669848, 124669986, 124670010, 124670011, 124670205, 124670232, 124670239, 124670357, 124670390, 124670427, 124670447, 124670612, 124670660, 124670765, 124670809, 124670987, 124671170, 124671716, 124671717, 124671774, 124671775, 124671959, 124671960, 124672031, 124672288, 124672290, 124672574, 124672983, 124673023, 124673277, 124673404, 124673406, 124673407, 124673513, 124673515, 124673516, 124673518, 124673519, 124673520, 124673521, 124673634, 124673645, 124673795, 124673797, 124674537, 124674691, 124674750, 124674805, 124674820, 124675256, 124675481, 124675650, 124675652, 124676029, 124676236, 124677261, 124677392, 124677699, 124678243, 124678378, 124678434, 124678440, 124678753, 124679008, 124679011, 124679057, 124679114, 124679138, 124679146, 124679175, 124679243, 124679354, 124679462, 124679463, 124679464, 124679475, 124679477, 124679488, 124680687, 124681649, 124683271, 124683283, 124683527, 124683530, 124683622, 124683624, 124683738, 124683739, 124684259, 124684450, 124684588, 124684680, 124684737, 124684741, 124685344, 124686820, 124686822, 124686946, 124686947, 124686955, 124686959, 124688227, 124688434, 124689780, 124690034, 124690035, 124691747, 124692087, 124692127, 124692987, 124693447, 124693457, 124693467, 124694176, 124694687, 124694697, 124694913, 124695029, 124695169, 124695580, 124695672, 124696631, 124696681, 124696706, 124696880, 124696982, 124696983, 124697032, 124697259, 124697470, 124698209, 124698305, 124698410, 124698414, 124698417, 124698418, 124698419, 124698422, 124698497, 124698656, 124698663, 124698691, 124698705, 124698706, 124699020, 124699021, 124699022, 124699351, 124699352, 124699358, 124700607, 124700608, 124700609, 124701069, 124703945, 124704049, 124705401, 124705642, 124705657, 124705854, 124707066, 124707463, 124707586, 124707732, 124707733, 124707785, 124708183, 124708185, 124708335, 124708826, 124708848, 124708852; peroxiredoxin 6: 124669261.
5-O-Caffeoylshikimic acid <=> Caffeate. 5-O-Caffeoylshikimic acid + H2O <=> Caffeate + Shikimate (R10701, EC 3.1.1.-). Catalysed by caffeoylshikimate esterase: 124648764, 124649890, 124649913, 124656495, 124656496, 124663312, 124667662, 124689893, 124689894, 124689895, 124689910, 124689914, 124690016, 124706728.
Coniferyl alcohol <=> Guaiacyl lignin (R02596, EC 1.11.1.7). Catalysed by peroxidase: 124646749, 124646876, 124646920, 124646921, 124646922, 124646923, 124646925, 124647020, 124647021, 124647022, 124647148, 124647149, 124647192, 124647669, 124647780, 124647781, 124648402, 124649419, 124649545, 124649573, 124649636, 124649712, 124649999, 124650000, 124650001, 124650004, 124650054, 124650056, 124650057, 124650058, 124650099, 124650236, 124650280, 124651070, 124651080, 124651114, 124651131, 124651142, 124651191, 124651212, 124651231, 124651232, 124651250, 124651260, 124651566, 124651716, 124652081, 124652102, 124652113, 124652275, 124652721, 124654203, 124655364, 124656344, 124656345, 124656347, 124656405, 124656703, 124656742, 124657288, 124657888, 124658027, 124658107, 124658240, 124658341, 124658413, 124658423, 124658927, 124658934, 124659091, 124659114, 124659531, 124659589, 124660112, 124660438, 124661947, 124662722, 124663056, 124663219, 124663355, 124663454, 124663455, 124663695, 124663696, 124663791, 124663926, 124664481, 124664891, 124664892, 124664893, 124665001, 124665134, 124665262, 124665273, 124665295, 124665968, 124666034, 124666327, 124666408, 124666413, 124666652, 124666807, 124666969, 124667059, 124667289, 124667348, 124667397, 124667594, 124667863, 124667894, 124668251, 124668291, 124669189, 124669282, 124669296, 124669348, 124669627, 124669648, 124669717, 124669793, 124669805, 124669806, 124669807, 124669811, 124669822, 124669848, 124669986, 124670010, 124670011, 124670205, 124670232, 124670239, 124670357, 124670390, 124670427, 124670447, 124670612, 124670660, 124670765, 124670809, 124670987, 124671170, 124671716, 124671717, 124671774, 124671775, 124671959, 124671960, 124672031, 124672288, 124672290, 124672574, 124672983, 124673023, 124673277, 124673404, 124673406, 124673407, 124673513, 124673515, 124673516, 124673518, 124673519, 124673520, 124673521, 124673634, 124673645, 124673795, 124673797, 124674537, 124674691, 124674750, 124674805, 124674820, 124675256, 124675481, 124675650, 124675652, 124676029, 124676236, 124677261, 124677392, 124677699, 124678243, 124678378, 124678434, 124678440, 124678753, 124679008, 124679011, 124679057, 124679114, 124679138, 124679146, 124679175, 124679243, 124679354, 124679462, 124679463, 124679464, 124679475, 124679477, 124679488, 124680687, 124681649, 124683271, 124683283, 124683527, 124683530, 124683622, 124683624, 124683738, 124683739, 124684259, 124684450, 124684588, 124684680, 124684737, 124684741, 124685344, 124686820, 124686822, 124686946, 124686947, 124686955, 124686959, 124688227, 124688434, 124689780, 124690034, 124690035, 124691747, 124692087, 124692127, 124692987, 124693447, 124693457, 124693467, 124694176, 124694687, 124694697, 124694913, 124695029, 124695169, 124695580, 124695672, 124696631, 124696681, 124696706, 124696880, 124696982, 124696983, 124697032, 124697259, 124697470, 124698209, 124698305, 124698410, 124698414, 124698417, 124698418, 124698419, 124698422, 124698497, 124698656, 124698663, 124698691, 124698705, 124698706, 124699020, 124699021, 124699022, 124699351, 124699352, 124699358, 124700607, 124700608, 124700609, 124701069, 124703945, 124704049, 124705401, 124705642, 124705657, 124705854, 124707066, 124707463, 124707586, 124707732, 124707733, 124707785, 124708183, 124708185, 124708335, 124708826, 124708848, 124708852; peroxiredoxin 6: 124669261.
Sinapyl alcohol <=> Syringyl lignin (R03919, EC 1.11.1.7). Catalysed by peroxidase: 124646749, 124646876, 124646920, 124646921, 124646922, 124646923, 124646925, 124647020, 124647021, 124647022, 124647148, 124647149, 124647192, 124647669, 124647780, 124647781, 124648402, 124649419, 124649545, 124649573, 124649636, 124649712, 124649999, 124650000, 124650001, 124650004, 124650054, 124650056, 124650057, 124650058, 124650099, 124650236, 124650280, 124651070, 124651080, 124651114, 124651131, 124651142, 124651191, 124651212, 124651231, 124651232, 124651250, 124651260, 124651566, 124651716, 124652081, 124652102, 124652113, 124652275, 124652721, 124654203, 124655364, 124656344, 124656345, 124656347, 124656405, 124656703, 124656742, 124657288, 124657888, 124658027, 124658107, 124658240, 124658341, 124658413, 124658423, 124658927, 124658934, 124659091, 124659114, 124659531, 124659589, 124660112, 124660438, 124661947, 124662722, 124663056, 124663219, 124663355, 124663454, 124663455, 124663695, 124663696, 124663791, 124663926, 124664481, 124664891, 124664892, 124664893, 124665001, 124665134, 124665262, 124665273, 124665295, 124665968, 124666034, 124666327, 124666408, 124666413, 124666652, 124666807, 124666969, 124667059, 124667289, 124667348, 124667397, 124667594, 124667863, 124667894, 124668251, 124668291, 124669189, 124669282, 124669296, 124669348, 124669627, 124669648, 124669717, 124669793, 124669805, 124669806, 124669807, 124669811, 124669822, 124669848, 124669986, 124670010, 124670011, 124670205, 124670232, 124670239, 124670357, 124670390, 124670427, 124670447, 124670612, 124670660, 124670765, 124670809, 124670987, 124671170, 124671716, 124671717, 124671774, 124671775, 124671959, 124671960, 124672031, 124672288, 124672290, 124672574, 124672983, 124673023, 124673277, 124673404, 124673406, 124673407, 124673513, 124673515, 124673516, 124673518, 124673519, 124673520, 124673521, 124673634, 124673645, 124673795, 124673797, 124674537, 124674691, 124674750, 124674805, 124674820, 124675256, 124675481, 124675650, 124675652, 124676029, 124676236, 124677261, 124677392, 124677699, 124678243, 124678378, 124678434, 124678440, 124678753, 124679008, 124679011, 124679057, 124679114, 124679138, 124679146, 124679175, 124679243, 124679354, 124679462, 124679463, 124679464, 124679475, 124679477, 124679488, 124680687, 124681649, 124683271, 124683283, 124683527, 124683530, 124683622, 124683624, 124683738, 124683739, 124684259, 124684450, 124684588, 124684680, 124684737, 124684741, 124685344, 124686820, 124686822, 124686946, 124686947, 124686955, 124686959, 124688227, 124688434, 124689780, 124690034, 124690035, 124691747, 124692087, 124692127, 124692987, 124693447, 124693457, 124693467, 124694176, 124694687, 124694697, 124694913, 124695029, 124695169, 124695580, 124695672, 124696631, 124696681, 124696706, 124696880, 124696982, 124696983, 124697032, 124697259, 124697470, 124698209, 124698305, 124698410, 124698414, 124698417, 124698418, 124698419, 124698422, 124698497, 124698656, 124698663, 124698691, 124698705, 124698706, 124699020, 124699021, 124699022, 124699351, 124699352, 124699358, 124700607, 124700608, 124700609, 124701069, 124703945, 124704049, 124705401, 124705642, 124705657, 124705854, 124707066, 124707463, 124707586, 124707732, 124707733, 124707785, 124708183, 124708185, 124708335, 124708826, 124708848, 124708852; peroxiredoxin 6: 124669261.
2,3-Bisphospho-D-glycerate <=> 2-Phospho-D-glycerate. 2,3-Bisphospho-D-glycerate + H2O <=> 2-Phospho-D-glycerate + Orthophosphate (R09532, EC 3.1.3.80). Catalysed by multiple inositol-polyphosphate phosphatase / 2,3-bisphosphoglycerate 3-phosphatase: 124680480.
D-Fructose 6-phosphate <=> D-Fructose 1,6-bisphosphate. Diphosphate + D-Fructose 6-phosphate <=> Orthophosphate + D-Fructose 1,6-bisphosphate (R00764, EC 2.7.1.90). Catalysed by diphosphate-dependent phosphofructokinase: 124685370, 124691960.
D-Ribulose 5-phosphate <=> D-Ribulose. ATP + D-Ribulose <=> ADP + D-Ribulose 5-phosphate (R01526, EC 2.7.1.47). Catalysed by D-ribulokinase: 124701410.
GTP <=> GMP. GTP + H2O <=> GMP + Diphosphate (R00426, EC 3.6.1.9). Catalysed by ectonucleotide pyrophosphatase/phosphodiesterase family member 1/3: 124664908, 124670070, 124670147, 124678945.
GMP <=> GDP. GDP + H2O <=> GMP + Orthophosphate (R00328, EC 3.6.1.5). Catalysed by apyrase: 124682549, 124702510; apyrase: 124647286, 124649011, 124649809, 124672972, 124673422, 124674141, 124675726, 124681545, 124702375.
GDP <=> GTP. GTP + H2O <=> GDP + Orthophosphate (R00335, EC 3.6.1.5). Catalysed by apyrase: 124682549, 124702510; apyrase: 124647286, 124649011, 124649809, 124672972, 124673422, 124674141, 124675726, 124681545, 124702375.
GTP <=> Guanosine 3'-diphosphate 5'-triphosphate. ATP + GTP <=> AMP + Guanosine 3'-diphosphate 5'-triphosphate (R00429, EC 2.7.6.5). Catalysed by GTP pyrophosphokinase: 124651941, 124674326, 124675743, 124681731, 124687798, 124702423, 124707190.
GDP <=> GTP. GTP + Pyruvate <=> GDP + Phosphoenolpyruvate (R00430, EC 2.7.1.40). Catalysed by pyruvate kinase: 124647788, 124651636, 124652534, 124659981, 124660490, 124663412, 124670751, 124673979, 124675153, 124675705, 124698258, 124700038, 124703524, 124703604.
GTP <=> 3',5'-Cyclic GMP. GTP <=> 3',5'-Cyclic GMP + Diphosphate (R00434, EC 4.6.1.2). Catalysed by phytosulfokine receptor 1: 124681147, 124692564; leucine-rich repeat receptor-like protein kinase PEPR: 124682404.
Guanine <=> GMP. GMP + Diphosphate <=> Guanine + 5-Phospho-alpha-D-ribose 1-diphosphate (R01229, EC 2.4.2.8). Catalysed by hypoxanthine phosphoribosyltransferase: 124647439, 124708233.
Guanosine <=> Xanthosine. Guanosine + H2O <=> Xanthosine + Ammonia (R02145, EC 3.5.4.15). Catalysed by guanosine deaminase: 124681526.
Xanthine <=> Xanthosine 5'-phosphate. Xanthosine 5'-phosphate + Diphosphate <=> Xanthine + 5-Phospho-alpha-D-ribose 1-diphosphate (R02142, EC 2.4.2.8). Catalysed by hypoxanthine phosphoribosyltransferase: 124647439, 124708233.
Xanthosine 5'-phosphate <=> Xanthosine. Xanthosine 5'-phosphate + H2O <=> Xanthosine + Orthophosphate (R02719, EC 3.1.3.5). Catalysed by 5'/3'-nucleotidase: 124665406, 124677566.
1,7-Dimethylxanthine <=> 1,7-Dimethyluric acid. 1,7-Dimethylxanthine + Oxygen + H2O <=> 1,7-Dimethyluric acid + Hydrogen peroxide (R07977, EC 1.17.3.2). Catalysed by xanthine dehydrogenase/oxidase: 124695835, 124703440.
dGTP <=> dGMP. dGTP + H2O <=> dGMP + Diphosphate (R01855, EC 3.6.1.-). Catalysed by XTP/dITP diphosphohydrolase: 124650638.
Deoxyguanosine <=> dGMP. dGMP + H2O <=> Deoxyguanosine + Orthophosphate (R01968, EC 3.1.3.5, 3.1.3.89). Catalysed by 5'/3'-nucleotidase: 124665406, 124677566; 5'-deoxynucleotidase: 124665503, 124674340, 124687987, 124691843.
Dihydrofolate <=> Folate. Dihydrofolate + NAD+ <=> Folate + NADH + H+ (R02235, EC 1.5.1.3). Catalysed by dihydrofolate reductase / thymidylate synthase: 124651986, 124653628, 124669467, 124672258, 124686829, 124686834.
Folate <=> Tetrahydrofolate. Tetrahydrofolate + 2 NAD+ <=> Folate + 2 NADH + 2 H+ (R00937, EC 1.5.1.3). Catalysed by dihydrofolate reductase / thymidylate synthase: 124651986, 124653628, 124669467, 124672258, 124686829, 124686834.
Tetrahydrofolate <=> 10-Formyltetrahydrofolate. 10-Formyltetrahydrofolate + H2O <=> Formate + Tetrahydrofolate (R00944, EC 3.5.1.10). Catalysed by formyltetrahydrofolate deformylase: 124701151.
Tetrahydrofolate <=> 5,10-Methenyltetrahydrofolate. 5'-Phosphoribosylglycinamide + 5,10-Methenyltetrahydrofolate + H2O <=> 5'-Phosphoribosyl-N-formylglycinamide + Tetrahydrofolate (R04326, EC 2.1.2.2). Catalysed by phosphoribosylglycinamide formyltransferase: 124691722, 124696122.
Folate <=> Tetrahydrofolate. Tetrahydrofolate + 2 NADP+ <=> Folate + 2 NADPH + 2 H+ (R00940, EC 1.5.1.3). Catalysed by dihydrofolate reductase / thymidylate synthase: 124651986, 124653628, 124669467, 124672258, 124686829, 124686834.
Dihydrofolate <=> Folate. Dihydrofolate + NADP+ <=> Folate + NADPH + H+ (R02236, EC 1.5.1.3). Catalysed by dihydrofolate reductase / thymidylate synthase: 124651986, 124653628, 124669467, 124672258, 124686829, 124686834.
Thiosulfate <=> Sulfite. Thiosulfate + Cyanide ion <=> Sulfite + Thiocyanate (R01931, EC 2.8.1.1). Catalysed by thiosulfate/3-mercaptopyruvate sulfurtransferase: 124691757.
ADP <=> AMP. ADP + H2O <=> AMP + Orthophosphate (R00122, EC 3.6.1.5). Catalysed by apyrase: 124682549, 124702510; apyrase: 124647286, 124649011, 124649809, 124672972, 124673422, 124674141, 124675726, 124681545, 124702375.
AMP <=> Adenosine. ATP + Adenosine <=> ADP + AMP (R00185, EC 2.7.1.20). Catalysed by adenosine kinase: 124673946, 124675501, 124692573, 124692589.
AMP <=> Adenine. AMP + Diphosphate <=> Adenine + 5-Phospho-alpha-D-ribose 1-diphosphate (R00190, EC 2.4.2.7). Catalysed by adenine phosphoribosyltransferase: 124652832, 124671595, 124687722, 124692667, 124700267.
ATP <=> AMP. ATP + H2O <=> AMP + Diphosphate (R00087, EC 3.6.1.9). Catalysed by ectonucleotide pyrophosphatase/phosphodiesterase family member 1/3: 124664908, 124670070, 124670147, 124678945.
dATP <=> dADP. dATP + Pyruvate <=> dADP + Phosphoenolpyruvate (R01138, EC 2.7.1.40). Catalysed by pyruvate kinase: 124647788, 124651636, 124652534, 124659981, 124660490, 124663412, 124670751, 124673979, 124675153, 124675705, 124698258, 124700038, 124703524, 124703604.
dADP <=> dAMP. ATP + dAMP <=> ADP + dADP (R01547, EC 2.7.4.3). Catalysed by adenylate kinase: 124670463, 124675014, 124681313, 124683108, 124683209, 124685411, 124691259, 124691304, 124695181, 124695212, 124696034; adenylate kinase: 124654365.
dAMP <=> Deoxyadenosine. dAMP + H2O <=> Deoxyadenosine + Orthophosphate (R02088, EC 3.1.3.5, 3.1.3.89). Catalysed by 5'/3'-nucleotidase: 124665406, 124677566; 5'-deoxynucleotidase: 124665503, 124674340, 124687987, 124691843.
Sulfite <=> Sulfate. Sulfite + Oxygen + H2O <=> Sulfate + Hydrogen peroxide (R00533, EC 1.8.3.1). Catalysed by sulfite oxidase: 124681740.
S-Sulfanylglutathione <=> Sulfite. S-Sulfanylglutathione + Oxygen + H2O <=> Glutathione + Sulfite (R08678, EC 1.13.11.18). Catalysed by sulfur dioxygenase: 124665741.
L-Methionine <=> Methanethiol. L-Methionine + H2O <=> Methanethiol + Ammonia + 2-Oxobutanoate (R00654, EC 4.4.1.11). Catalysed by methionine-gamma-lyase: 124704866.
Phytyl diphosphate <=> Geranylgeranyl diphosphate. Geranylgeranyl diphosphate + 3 H+ + 3 NADPH <=> Phytyl diphosphate + 3 NADP+ (R02063, EC 1.3.1.83). Catalysed by geranylgeranyl diphosphate/geranylgeranyl-bacteriochlorophyllide a reductase: 124659248, 124659493, 124693120, 124693176.
1-(5'-Phosphoribosyl)-5-amino-4-imidazolecarboxamide <=> 5-Amino-4-imidazolecarboxyamide. 1-(5'-Phosphoribosyl)-5-amino-4-imidazolecarboxamide + Diphosphate <=> 5-Amino-4-imidazolecarboxyamide + 5-Phospho-alpha-D-ribose 1-diphosphate (R04378, EC 2.4.2.7). Catalysed by adenine phosphoribosyltransferase: 124652832, 124671595, 124687722, 124692667, 124700267.
IMP <=> Hypoxanthine. IMP + Diphosphate <=> Hypoxanthine + 5-Phospho-alpha-D-ribose 1-diphosphate (R01132, EC 2.4.2.8). Catalysed by hypoxanthine phosphoribosyltransferase: 124647439, 124708233.
Dimethylallyl diphosphate <=> Isopentenyladenosine-5'-triphosphate. Dimethylallyl diphosphate + ATP <=> Isopentenyladenosine-5'-triphosphate + Diphosphate (R08051, EC 2.5.1.112). Catalysed by adenylate dimethylallyltransferase (cytokinin synthase): 124648335, 124656666, 124667958, 124695645, 124697791.
Isopentenyladenosine-5'-triphosphate <=> trans-Zeatin riboside triphosphate. Isopentenyladenosine-5'-triphosphate + [Reduced NADPH---hemoprotein reductase] + Oxygen <=> trans-Zeatin riboside triphosphate + [Oxidized NADPH---hemoprotein reductase] + H2O (R08053). Catalysed by cytokinin trans-hydroxylase: 124651595.
3-Methyl-2-oxobutanoic acid <=> [Dihydrolipoyllysine-residue (2-methylpropanoyl)transferase] S-(2-methylpropanoyl)dihydrolipoyllysine. 3-Methyl-2-oxobutanoic acid + Enzyme N6-(lipoyl)lysine <=> [Dihydrolipoyllysine-residue (2-methylpropanoyl)transferase] S-(2-methylpropanoyl)dihydrolipoyllysine + CO2 (R01701, EC 1.2.4.4). Catalysed by 2-oxoisovalerate dehydrogenase E1 component subunit alpha: 124654040, 124655392; 2-oxoisovalerate dehydrogenase E1 component subunit beta: 124676266.
2-Oxobutanoate <=> 2-(alpha-Hydroxypropyl)thiamine diphosphate. 2-Oxobutanoate + Thiamin diphosphate <=> 2-(alpha-Hydroxypropyl)thiamine diphosphate + CO2 (R10996, EC 1.2.4.4). Catalysed by 2-oxoisovalerate dehydrogenase E1 component subunit alpha: 124654040, 124655392; 2-oxoisovalerate dehydrogenase E1 component subunit beta: 124676266.
2-(alpha-Hydroxypropyl)thiamine diphosphate <=> Enzyme N6-(S-propyldihydrolipoyl)lysine. 2-(alpha-Hydroxypropyl)thiamine diphosphate + Enzyme N6-(lipoyl)lysine <=> Enzyme N6-(S-propyldihydrolipoyl)lysine + Thiamin diphosphate (R10997, EC 1.2.4.4). Catalysed by 2-oxoisovalerate dehydrogenase E1 component subunit alpha: 124654040, 124655392; 2-oxoisovalerate dehydrogenase E1 component subunit beta: 124676266.
(S)-3-Methyl-2-oxopentanoic acid <=> [Dihydrolipoyllysine-residue (2-methylpropanoyl)transferase] S-(2-methylbutanoyl)dihydrolipoyllysine. (S)-3-Methyl-2-oxopentanoic acid + Enzyme N6-(lipoyl)lysine <=> [Dihydrolipoyllysine-residue (2-methylpropanoyl)transferase] S-(2-methylbutanoyl)dihydrolipoyllysine + CO2 (R04225, EC 1.2.4.4). Catalysed by 2-oxoisovalerate dehydrogenase E1 component subunit alpha: 124654040, 124655392; 2-oxoisovalerate dehydrogenase E1 component subunit beta: 124676266.
(S)-2-Methylbutanoyl-CoA <=> [Dihydrolipoyllysine-residue (2-methylpropanoyl)transferase] S-(2-methylbutanoyl)dihydrolipoyllysine. (S)-2-Methylbutanoyl-CoA + Enzyme N6-(dihydrolipoyl)lysine <=> CoA + [Dihydrolipoyllysine-residue (2-methylpropanoyl)transferase] S-(2-methylbutanoyl)dihydrolipoyllysine (R03174, EC 2.3.1.168). Catalysed by 2-oxoisovalerate dehydrogenase E2 component (dihydrolipoyl transacylase): 124659419, 124659470.
D-Fructose <=> D-Fructose 6-phosphate. ATP + D-Fructose <=> ADP + D-Fructose 6-phosphate (R00760, EC 2.7.1.1). Catalysed by hexokinase: 124648059, 124648989, 124649061, 124654399, 124658906, 124659293, 124665661, 124673289, 124682621, 124706838.
D-Fructose 1-phosphate <=> Glycerone phosphate. D-Fructose 1-phosphate <=> Glycerone phosphate + D-Glyceraldehyde (R02568, EC 4.1.2.13). Catalysed by fructose-bisphosphate aldolase, class I: 124652295, 124661333, 124661370, 124668502, 124695913, 124703372, 124703591.
alpha-D-Glucose <=> beta-D-Glucose (R01602, EC 5.1.3.3). Catalysed by aldose 1-epimerase: 124677823, 124678697, 124678769, 124680267, 124695677, 124695699, 124698696, 124705941.
beta-D-Glucose <=> beta-D-Glucose 6-phosphate. ATP + beta-D-Glucose <=> ADP + beta-D-Glucose 6-phosphate (R01600, EC 2.7.1.1). Catalysed by hexokinase: 124648059, 124648989, 124649061, 124654399, 124658906, 124659293, 124665661, 124673289, 124682621, 124706838.
CTP <=> CMP. CTP + H2O <=> CMP + Diphosphate (R00515, EC 3.6.1.9). Catalysed by ectonucleotide pyrophosphatase/phosphodiesterase family member 1/3: 124664908, 124670070, 124670147, 124678945.
CMP <=> Cytidine. CMP + H2O <=> Cytidine + Orthophosphate (R00511, EC 3.1.3.5, 3.1.3.91). Catalysed by 5'/3'-nucleotidase: 124665406, 124677566; 7-methylguanosine nucleotidase: 124653952, 124699908.
Cytidine <=> Uridine. Cytidine + H2O <=> Uridine + Ammonia (R01878, EC 3.5.4.5). Catalysed by cytidine deaminase: 124663801, 124666926.
Uridine <=> Uracil. Uridine + H2O <=> Uracil + D-Ribose (R01080, EC 3.2.2.3). Catalysed by uridine nucleosidase: 124654591, 124660630, 124664262, 124665717.
Malonate <=> Malonyl-CoA. ATP + Malonate + CoA <=> AMP + Diphosphate + Malonyl-CoA (R12300, EC 6.2.1.76, 6.2.1.-). Catalysed by malonyl-CoA/methylmalonyl-CoA synthetase: 124660882.
Uracil <=> Pseudouridine 5'-phosphate. Uracil + D-Ribose 5-phosphate <=> Pseudouridine 5'-phosphate + H2O (R01055, EC 4.2.1.70). Catalysed by pseudouridylate synthase: 124652959.
CMP <=> Cytidine. ATP + Cytidine <=> ADP + CMP (R00513, EC 2.7.1.48). Catalysed by uridine kinase: 124651416, 124652073, 124660182, 124692156, 124692965, 124703546.
CMP <=> Cytidine. UTP + Cytidine <=> UDP + CMP (R00516). Catalysed by uridine kinase: 124651416, 124652073, 124660182, 124692156, 124692965, 124703546.
CMP <=> Cytidine. GTP + Cytidine <=> GDP + CMP (R00517, EC 2.7.1.48). Catalysed by uridine kinase: 124651416, 124652073, 124660182, 124692156, 124692965, 124703546.
CMP <=> Cytidine. dATP + Cytidine <=> dADP + CMP (R01548). Catalysed by uridine kinase: 124651416, 124652073, 124660182, 124692156, 124692965, 124703546.
CMP <=> Cytidine. dGTP + Cytidine <=> dGDP + CMP (R02091). Catalysed by uridine kinase: 124651416, 124652073, 124660182, 124692156, 124692965, 124703546.
CMP <=> Cytidine. dCTP + Cytidine <=> dCDP + CMP (R02371). Catalysed by uridine kinase: 124651416, 124652073, 124660182, 124692156, 124692965, 124703546.
CMP <=> Cytidine. dUTP + Cytidine <=> dUDP + CMP (R02372). Catalysed by uridine kinase: 124651416, 124652073, 124660182, 124692156, 124692965, 124703546.
CTP <=> CDP. CTP + H2O <=> CDP + Orthophosphate (R00569, EC 3.6.1.5). Catalysed by apyrase: 124682549, 124702510; apyrase: 124647286, 124649011, 124649809, 124672972, 124673422, 124674141, 124675726, 124681545, 124702375.
CDP <=> CMP. ATP + CMP <=> ADP + CDP (R00512, EC 2.7.4.14). Catalysed by UMP-CMP kinase: 124660992, 124665642, 124671229, 124671524, 124671539, 124673808, 124674970, 124675124, 124676487.
CDP <=> CMP. CDP + H2O <=> CMP + Orthophosphate (R00514, EC 3.6.1.5). Catalysed by apyrase: 124682549, 124702510; apyrase: 124647286, 124649011, 124649809, 124672972, 124673422, 124674141, 124675726, 124681545, 124702375.
dCTP <=> dCMP. dCTP + H2O <=> dCMP + Diphosphate (R01668, EC 3.6.1.12). Catalysed by dCTP diphosphatase: 124678036, 124678138, 124678259, 124687192, 124687704.
UTP <=> UDP. UTP + H2O <=> UDP + Orthophosphate (R00159, EC 3.6.1.5). Catalysed by apyrase: 124682549, 124702510; apyrase: 124647286, 124649011, 124649809, 124672972, 124673422, 124674141, 124675726, 124681545, 124702375.
dUDP <=> dUMP. ATP + dUMP <=> ADP + dUDP (R02098, EC 2.7.4.9). Catalysed by dTMP kinase: 124673511, 124673512.
dUMP <=> dCMP. dCMP + H2O <=> dUMP + Ammonia (R01663, EC 3.5.4.12). Catalysed by dCMP deaminase: 124667974, 124668427.
Cadaverine <=> 5-Aminopentanal. Cadaverine + H2O + Oxygen <=> 5-Aminopentanal + Ammonia + Hydrogen peroxide (R06740, EC 1.4.3.21). Catalysed by primary-amine oxidase: 124652198, 124672575, 124672729, 124673834, 124674757, 124675541, 124676862, 124677054, 124678829, 124678830, 124678968, 124692745.
(S)-2,3,4,5-Tetrahydropyridine-2-carboxylate <=> L-Pipecolate. L-Pipecolate + Oxygen <=> (S)-2,3,4,5-Tetrahydropyridine-2-carboxylate + Hydrogen peroxide (R02204, EC 1.5.3.7). Catalysed by sarcosine oxidase / L-pipecolate oxidase: 124647840.
L-Serine <=> D-Serine (R00589, EC 5.1.1.18). Catalysed by serine racemase: 124674301, 124675900.
L-Serine <=> 5,10-Methylenetetrahydromethanopterin. L-Serine + 5,6,7,8-Tetrahydromethanopterin <=> 5,10-Methylenetetrahydromethanopterin + Glycine + H2O (R09099, EC 2.1.2.1). Catalysed by glycine hydroxymethyltransferase: 124661720, 124661931, 124702789, 124704271, 124706993.
Chitin <=> N-Acetyl-D-glucosamine. Chitin + H2O <=> N-Acetyl-D-glucosamine + Chitin (R01206, EC 3.2.1.14). Catalysed by chitinase: 124653792, 124654232, 124666308, 124666639, 124667378, 124668237, 124675646, 124676258, 124680906, 124687746, 124689082; basic endochitinase B: 124661672, 124661691, 124706579, 124706580, 124706609, 124706610, 124708736, 124708737.
Chitin <=> Chitobiose. Chitin + H2O <=> Chitobiose + Chitin (R02334, EC 3.2.1.14). Catalysed by chitinase: 124653792, 124654232, 124666308, 124666639, 124667378, 124668237, 124675646, 124676258, 124680906, 124687746, 124689082; basic endochitinase B: 124661672, 124661691, 124706579, 124706580, 124706609, 124706610, 124708736, 124708737.
Chitobiose <=> N-Acetyl-D-glucosamine. Chitobiose + H2O <=> 2 N-Acetyl-D-glucosamine (R00022, EC 3.2.1.52). Catalysed by hexosaminidase: 124670264, 124706939.
Protoporphyrin <=> Magnesium protoporphyrin. ATP + Protoporphyrin + Magnesium cation + H2O <=> ADP + Orthophosphate + Magnesium protoporphyrin + 2 H+ (R03877, EC 6.6.1.1). Catalysed by magnesium chelatase subunit H: 124670015; magnesium chelatase subunit D: 124704671.
Magnesium protoporphyrin <=> Magnesium protoporphyrin monomethyl ester. S-Adenosyl-L-methionine + Magnesium protoporphyrin <=> S-Adenosyl-L-homocysteine + Magnesium protoporphyrin monomethyl ester (R04237, EC 2.1.1.11). Catalysed by magnesium-protoporphyrin O-methyltransferase: 124668216.
Chlorophyllide <=> Chlorophyll a. Chlorophyll a + H2O <=> Chlorophyllide + Phytol (R05618, EC 3.1.1.14). Catalysed by chlorophyllase: 124669524.
Heme <=> Heme O. Heme + H2O + trans,trans-Farnesyl diphosphate <=> Heme O + Diphosphate (R07411, EC 2.5.1.141). Catalysed by heme o synthase: 124660473.
Heme O <=> Heme A. Heme O + H2O + 2 Acceptor <=> Heme A + 2 Reduced acceptor (R07412, EC 1.17.99.9). Catalysed by heme a synthase: 124677080, 124681066.
alpha-D-Ribose 1-phosphate <=> D-Ribose 5-phosphate (R01057, EC 5.4.2.2). Catalysed by phosphoglucomutase: 124649971, 124704075, 124704092.
UMP <=> UTP. UTP + H2O <=> UMP + Diphosphate (R00662, EC 3.6.1.9). Catalysed by ectonucleotide pyrophosphatase/phosphodiesterase family member 1/3: 124664908, 124670070, 124670147, 124678945.
UMP <=> Uridine. UMP + H2O <=> Uridine + Orthophosphate (R00963, EC 3.1.3.5). Catalysed by 5'/3'-nucleotidase: 124665406, 124677566.
UMP <=> Uracil. UMP + Diphosphate <=> Uracil + 5-Phospho-alpha-D-ribose 1-diphosphate (R00966, EC 2.4.2.9). Catalysed by uracil phosphoribosyltransferase: 124647145, 124647353, 124707574, 124707589.
UMP <=> Uridine. UTP + Uridine <=> UDP + UMP (R00967). Catalysed by uridine kinase: 124651416, 124652073, 124660182, 124692156, 124692965, 124703546.
UMP <=> Uridine. GTP + Uridine <=> GDP + UMP (R00968, EC 2.7.1.48). Catalysed by uridine kinase: 124651416, 124652073, 124660182, 124692156, 124692965, 124703546.
UMP <=> Uridine. ITP + Uridine <=> IDP + UMP (R00970). Catalysed by uridine kinase: 124651416, 124652073, 124660182, 124692156, 124692965, 124703546.
UMP <=> Uridine. dGTP + Uridine <=> dGDP + UMP (R01880). Catalysed by uridine kinase: 124651416, 124652073, 124660182, 124692156, 124692965, 124703546.
UMP <=> Uridine. dTTP + Uridine <=> dTDP + UMP (R02097). Catalysed by uridine kinase: 124651416, 124652073, 124660182, 124692156, 124692965, 124703546.
UMP <=> Uridine. dCTP + Uridine <=> dCDP + UMP (R02327). Catalysed by uridine kinase: 124651416, 124652073, 124660182, 124692156, 124692965, 124703546.
UMP <=> Uridine. dUTP + Uridine <=> dUDP + UMP (R02332). Catalysed by uridine kinase: 124651416, 124652073, 124660182, 124692156, 124692965, 124703546.
Riboflavin <=> FMN. FMN + H2O <=> Riboflavin + Orthophosphate (R00548, EC 3.1.3.102, 3.1.3.2). Catalysed by tartrate-resistant acid phosphatase type 5: 124689150, 124689728, 124701870; FMN hydrolase / 5-amino-6-(5-phospho-D-ribitylamino)uracil phosphatase: 124699540, 124703457; riboflavin kinase / FMN hydrolase: 124660856, 124675203, 124677198, 124705346, 124708157.
FAD <=> FMN. FAD + H2O <=> AMP + FMN (R00160, EC 3.6.1.18, 3.6.1.9). Catalysed by ectonucleotide pyrophosphatase/phosphodiesterase family member 1/3: 124664908, 124670070, 124670147, 124678945; ADP-ribose/FAD diphosphatase: 124654883, 124655677.
